Cardiolipin Biosynthesis CL(18:1(9Z)/20:2(11Z,14Z)/18:4(6Z,9Z,12Z,15Z)/20:5(5Z,8Z,11Z,14Z,17Z)) (SMP0292676)

Organism: Mus musculus
Category: Metabolite Pathway / Metabolic

Summary
Cardiolipin (CL) is an important component of the inner mitochondrial membrane where it constitutes about 20% of the total lipid composition. It is essential for the optimal function of numerous enzymes that are involved in mitochondrial energy metabolism (Wikipedia). Cardiolipin biosynthesis occurs mainly in the mitochondria, but there also exists an alternative synthesis route for CDP-diacylglycerol that takes place in the endoplasmic reticulum. This second route may supplement this pathway. All membrane-localized enzymes are coloured dark green in the image. First, dihydroxyacetone phosphate (or glycerone phosphate) from glycolysis is used by the cytosolic enzyme glycerol-3-phosphate dehydrogenase [NAD(+)] to synthesize sn-glycerol 3-phosphate. Second, the mitochondrial outer membrane enzyme glycerol-3-phosphate acyltransferase esterifies an acyl-group to the sn-1 position of sn-glycerol 3-phosphate to form 1-acyl-sn-glycerol 3-phosphate (lysophosphatidic acid or LPA). Third, the enzyme 1-acyl-sn-glycerol-3-phosphate acyltransferase converts LPA into phosphatidic acid (PA or 1,2-diacyl-sn-glycerol 3-phosphate) by esterifying an acyl-group to the sn-2 position of the glycerol backbone. PA is then transferred to the inner mitochondrial membrane to continue cardiolipin synthesis. Fourth, magnesium-dependent phosphatidate cytidylyltransferase catalyzes the conversion of PA into CDP-diacylglycerol. Fifth, CDP-diacylglycerol--glycerol-3-phosphate 3-phosphatidyltransferase synthesizes phosphatidylglycerophosphate (PGP). Sixth, phosphatidylglycerophosphatase and protein-tyrosine phosphatase dephosphorylates PGP to form phosphatidylglycerol (PG). Last, cardiolipin synthase catalyzes the synthesis of cardiolipin by transferring a phosphatidyl group from a second CDP-diacylglycerol to PG. It requires a divalent metal cation cofactor.

Reactions among these elements
1. Dihydroxyacetone phosphate + NADH => Glycerol 3-phosphate + NAD; enzyme: Glycerol-3-phosphate dehydrogenase [NAD(+)], cytoplasmic (Gpd1)
2. Oleoyl-CoA + Glycerol 3-phosphate => Coenzyme A + LysoPA(18:1(9Z)/0:0); enzyme: Glycerol-3-phosphate acyltransferase (Gpam), glycerol-3-phosphate acyltransferase
3. LysoPA(18:1(9Z)/0:0) + Eicosadienoyl-CoA => Coenzyme A + PA(18:1(9Z)/20:2(11Z,14Z)); enzyme: 1-Acyl-sn-glycerol-3-phosphate acyltransferase epsilon

Proteins
Glycerol-3-phosphate dehydrogenase [NAD(+)], cytoplasmic (Gpd1, P13707); Glycerol-3-phosphate dehydrogenase [NAD(+)], cytoplasmic (Gpd1, Q5DTS5); 1-Acyl-sn-glycerol-3-phosphate acyltransferase epsilon (Agpat5, Q9D1E8); 1-acyl-sn-glycerol-3-phosphate acyltransferase epsilon (Agpat5, Q8CGN6); Phosphatidate cytidylyltransferase 2 (Cds2, Q99L43); Phosphatidate cytidylyltransferase 2 (Cds2, Q6NSU1); CDP-diacylglycerol--glycerol-3-phosphate 3-phosphatidyltransferase, mitochondrial (Pgs1, Q8BHF7); CDP-diacylglycerol--glycerol-3-phosphate 3-phosphatidyltransferase, mitochondrial (Pgs1, Q8R4R7); Phosphatidylglycerophosphatase and protein-tyrosine phosphatase 1 (Ptpmt1, Q66GT5); Phosphatidylglycerophosphatase and protein-tyrosine phosphatase 1 (Ptpmt1, Q9D622); Glycerol-3-phosphate acyltransferase; Cardiolipin synthase

Genes in the diagram
Gpam, Crls1

Metabolites
Coenzyme A; Cytidine monophosphate; Cytidine triphosphate; Dihydroxyacetone phosphate; Eicosadienoyl-CoA; Glycerol 3-phosphate; Hydrogen Ion; LysoPA(18:1(9Z)/0:0); NAD; NADH; Oleoyl-CoA; PA(18:1(9Z)/20:2(11Z,14Z)); PG(16:0/16:0); Phosphate; Pyrophosphate; Water

References
PMID 3027100, PMID 3755721, PMID 3015943, PMID 1721057, PMID 16682971, PMID 16141072